# Cardiolipin Biosynthesis CL(13:0/i-18:0/i-21:0/25:0) (SMP0198535)

Organism: Homo sapiens
Category: Metabolite Pathway / Metabolic

## Summary
Cardiolipin (CL) is an important component of the inner mitochondrial membrane where it constitutes about 20% of the total lipid composition. It is essential for the optimal function of numerous enzymes that are involved in mitochondrial energy metabolism (Wikipedia). Cardiolipin biosynthesis occurs mainly in the mitochondria, but there also exists an alternative synthesis route for CDP-diacylglycerol that takes place in the endoplasmic reticulum. This second route may supplement this pathway. All membrane-localized enzymes are coloured dark green in the image. First, dihydroxyacetone phosphate (or glycerone phosphate) from glycolysis is used by the cytosolic enzyme glycerol-3-phosphate dehydrogenase [NAD(+)] to synthesize sn-glycerol 3-phosphate. Second, the mitochondrial outer membrane enzyme glycerol-3-phosphate acyltransferase esterifies an acyl-group to the sn-1 position of sn-glycerol 3-phosphate to form 1-acyl-sn-glycerol 3-phosphate (lysophosphatidic acid or LPA). Third, the enzyme 1-acyl-sn-glycerol-3-phosphate acyltransferase converts LPA into phosphatidic acid (PA or 1,2-diacyl-sn-glycerol 3-phosphate) by esterifying an acyl-group to the sn-2 position of the glycerol backbone. PA is then transferred to the inner mitochondrial membrane to continue cardiolipin synthesis. Fourth, magnesium-dependent phosphatidate cytidylyltransferase catalyzes the conversion of PA into CDP-diacylglycerol. Fifth, CDP-diacylglycerol--glycerol-3-phosphate 3-phosphatidyltransferase synthesizes phosphatidylglycerophosphate (PGP). Sixth, phosphatidylglycerophosphatase and protein-tyrosine phosphatase dephosphorylates PGP to form phosphatidylglycerol (PG). Last, cardiolipin synthase catalyzes the synthesis of cardiolipin by transferring a phosphatidyl group from a second CDP-diacylglycerol to PG. It requires a divalent metal cation cofactor.

## References
PMID 16678169, PMID 21173190, PMID 22409430, PMID 16460752, PMID 24549054, PMID 7772607, PMID 14702039, PMID 17974005